A KEGG organism pathway
Organism: Pseudomonas sp. KUIN-1 (Prokaryotes > Bacteria > other Gammaproteobacteria > Pseudomonas) (part 8 of 9)
Derived from the reference map by orthology, which does not show that the pathway is active here.

## Further reactions
meso-2,6-Diaminoheptanedioate <=> UDP-N-acetylmuramoyl-L-alanyl-gamma-D-glutamyl-meso-2,6-diaminopimelate. ATP + UDP-N-acetylmuramoyl-L-alanyl-D-glutamate + meso-2,6-Diaminoheptanedioate <=> ADP + Orthophosphate + UDP-N-acetylmuramoyl-L-alanyl-gamma-D-glutamyl-meso-2,6-diaminopimelate (R02788, EC 6.3.2.13). Catalysed by UDP-N-acetylmuramoyl-L-alanyl-D-glutamate--2,6-diaminopimelate ligase: murE (KUIN1_40880).
UDP-N-acetylmuramoyl-L-alanyl-gamma-D-glutamyl-meso-2,6-diaminopimelate <=> UDP-N-acetylmuramoyl-L-alanyl-D-glutamyl-6-carboxy-L-lysyl-D-alanyl-D-alanine. ATP + UDP-N-acetylmuramoyl-L-alanyl-gamma-D-glutamyl-meso-2,6-diaminopimelate + D-Alanyl-D-alanine <=> ADP + Orthophosphate + UDP-N-acetylmuramoyl-L-alanyl-D-glutamyl-6-carboxy-L-lysyl-D-alanyl-D-alanine (R04617, EC 6.3.2.10). Catalysed by UDP-N-acetylmuramoyl-tripeptide--D-alanyl-D-alanine ligase: murF (KUIN1_40870).
UDP-N-acetylmuramoyl-L-alanyl-D-glutamyl-6-carboxy-L-lysyl-D-alanyl-D-alanine <=> Undecaprenyl-diphospho-N-acetylmuramoyl-L-alanyl-D-glutamyl-meso-2,6-diaminopimeloyl-D-alanyl-D-alanine. UDP-N-acetylmuramoyl-L-alanyl-D-glutamyl-6-carboxy-L-lysyl-D-alanyl-D-alanine + di-trans,poly-cis-Undecaprenyl phosphate <=> UMP + Undecaprenyl-diphospho-N-acetylmuramoyl-L-alanyl-D-glutamyl-meso-2,6-diaminopimeloyl-D-alanyl-D-alanine (R05630, EC 2.7.8.13). Catalysed by phospho-N-acetylmuramoyl-pentapeptide-transferase: mraY (KUIN1_40860).
Undecaprenyl-diphospho-N-acetylmuramoyl-L-alanyl-D-glutamyl-meso-2,6-diaminopimeloyl-D-alanyl-D-alanine <=> Undecaprenyl-diphospho-N-acetylmuramoyl-(N-acetylglucosamine)-L-alanyl-D-glutamyl-meso-2,6-diaminopimeloyl-D-alanyl-D-alanine. Undecaprenyl-diphospho-N-acetylmuramoyl-L-alanyl-D-glutamyl-meso-2,6-diaminopimeloyl-D-alanyl-D-alanine + UDP-N-acetyl-alpha-D-glucosamine <=> Undecaprenyl-diphospho-N-acetylmuramoyl-(N-acetylglucosamine)-L-alanyl-D-glutamyl-meso-2,6-diaminopimeloyl-D-alanyl-D-alanine + UDP (R05032, EC 2.4.1.227). Catalysed by UDP-N-acetylglucosamine--N-acetylmuramyl-(pentapeptide) pyrophosphoryl-undecaprenol N-acetylglucosamine transferase: murG (KUIN1_40830).
UDP-glucose <=> D-Glucose 1-phosphate. UDP-glucose + H2O <=> UMP + D-Glucose 1-phosphate (R00287, EC 3.6.1.9). Catalysed by nucleoside triphosphate diphosphatase: mazG.
Sucrose <=> D-Glucose + D-Fructose. Sucrose + H2O <=> D-Fructose + D-Glucose (R00801, EC 3.2.1.26). Catalysed by beta-fructofuranosidase: KUIN1_07720.
D-Glucose <=> Sucrose. D-Glucose + Levan <=> Sucrose + Levan (R05140, EC 2.4.1.10). Catalysed by levansucrase: KUIN1_07670, KUIN1_20930.
Cellobiose <=> D-Glucose. Cellobiose + H2O <=> 2 D-Glucose (R00306, EC 3.2.1.21). Catalysed by beta-glucosidase: KUIN1_17660, KUIN1_29540, KUIN1_31020, KUIN1_39680.
Cellodextrin <=> Cellobiose. Cellodextrin + (n-2) H2O <=> (n-2) D-Glucose + Cellobiose (R02887, EC 3.2.1.21). Catalysed by beta-glucosidase: KUIN1_17660, KUIN1_29540, KUIN1_31020, KUIN1_39680.
beta-D-Glucoside <=> D-Glucose. beta-D-Glucoside + H2O <=> D-Glucose + ROH (R03527, EC 3.2.1.21). Catalysed by beta-glucosidase: KUIN1_17660, KUIN1_29540, KUIN1_31020, KUIN1_39680.
D-Glucuronolactone <=> D-Glucarate. D-Glucuronolactone + NAD+ + 2 H2O <=> D-Glucarate + NADH + H+ (R02957, EC 1.2.1.3). Catalysed by aldehyde dehydrogenase (NAD+): KUIN1_33640, KUIN1_34890.
D-Glucarate <=> 5-Dehydro-4-deoxy-D-glucarate. D-Glucarate <=> 5-Dehydro-4-deoxy-D-glucarate + H2O (R02752, EC 4.2.1.40). Catalysed by glucarate dehydratase: KUIN1_26900, KUIN1_30700.
5-Dehydro-4-deoxy-D-glucarate <=> 2,5-Dioxopentanoate. 5-Dehydro-4-deoxy-D-glucarate <=> 2,5-Dioxopentanoate + H2O + CO2 (R02279, EC 4.2.1.41). Catalysed by 5-dehydro-4-deoxyglucarate dehydratase: KUIN1_42280.
D-Glucarate <=> 2-Dehydro-3-deoxy-D-glucarate. D-Glucarate <=> 2-Dehydro-3-deoxy-D-glucarate + H2O (R08056, EC 4.2.1.40). Catalysed by glucarate dehydratase: KUIN1_26900, KUIN1_30700.
L-Arabinonate <=> 2-Dehydro-3-deoxy-L-arabinonate. L-Arabinonate <=> 2-Dehydro-3-deoxy-L-arabinonate + H2O (R02522, EC 4.2.1.25). Catalysed by L-arabonate dehydrase: KUIN1_16900.
O-Succinyl-L-homoserine <=> L-Homocysteine. O-Succinyl-L-homoserine + Hydrogen sulfide <=> L-Homocysteine + Succinate (R01288, EC 2.5.1.-). Catalysed by O-succinylhomoserine sulfhydrylase: metZ (KUIN1_16520).
Indole-3-acetaldehyde <=> Indole-3-acetate. Indole-3-acetaldehyde + NAD+ + H2O <=> Indole-3-acetate + NADH + H+ (R02678, EC 1.2.1.3). Catalysed by aldehyde dehydrogenase (NAD+): KUIN1_33640, KUIN1_34890.
L-Tryptophan <=> (Indol-3-yl)acetamide. L-Tryptophan + Oxygen <=> (Indol-3-yl)acetamide + CO2 + H2O (R00679, EC 1.13.12.3). Catalysed by tryptophan 2-monooxygenase: KUIN1_15080.
(Indol-3-yl)acetamide <=> Indole-3-acetate. (Indol-3-yl)acetamide + H2O <=> Indole-3-acetate + Ammonia (R03096, EC 3.5.1.4, 3.5.1.-). Catalysed by amidase: KUIN1_22030, KUIN1_22580, KUIN1_42680; indoleacetamide hydrolase: KUIN1_15090.
3-Indoleacetonitrile <=> Indole-3-acetate. 3-Indoleacetonitrile + 2 H2O <=> Indole-3-acetate + Ammonia (R03093, EC 3.5.5.1). Catalysed by nitrilase: KUIN1_00070.
4-Hydroxybenzoyl-CoA <=> 4-Hydroxybenzoate. 4-Hydroxybenzoyl-CoA + H2O <=> 4-Hydroxybenzoate + CoA (R01301, EC 3.1.2.23). Catalysed by 4-hydroxybenzoyl-CoA thioesterase: KUIN1_14970.
3-Hydroxyanthranilate <=> Cinnavalininate. 2 3-Hydroxyanthranilate + 4 Oxygen <=> Cinnavalininate + 2 Superoxide + 2 Hydrogen peroxide + 2 H+ (R02670, EC 1.11.1.21, 1.11.1.6). Catalysed by catalase: KUIN1_02820, KUIN1_33130, KUIN1_45240; catalase-peroxidase: katG.
Nicotinate D-ribonucleotide <=> Nicotinate. Nicotinate D-ribonucleotide + Diphosphate + ADP + Orthophosphate <=> Nicotinate + 5-Phospho-alpha-D-ribose 1-diphosphate + ATP + H2O + H+ (R01724, EC 6.3.4.21). Catalysed by nicotinate phosphoribosyltransferase: pncB (KUIN1_06050).
Nicotinate <=> Nicotinamide. Nicotinamide + H2O <=> Nicotinate + Ammonia (R01268, EC 3.5.1.19). Catalysed by nicotinamidase/pyrazinamidase: KUIN1_30750.
Nicotinate D-ribonucleotide <=> Deamino-NAD+. Deamino-NAD+ + H2O <=> AMP + Nicotinate D-ribonucleotide (R03004, EC 3.6.1.22, 3.6.1.9). Catalysed by NAD+ diphosphatase: nudC (KUIN1_24480); nucleoside triphosphate diphosphatase: mazG.
Nicotinate D-ribonucleotide <=> Nicotinate D-ribonucleoside. Nicotinate D-ribonucleotide + H2O <=> Nicotinate D-ribonucleoside + Orthophosphate (R03346, EC 3.1.3.5). Catalysed by 5'-nucleotidase: KUIN1_20630; 5'/3'-nucleotidase: surE.
NAD+ <=> NADP+. ATP + NAD+ <=> ADP + NADP+ (R00104, EC 2.7.1.23). Catalysed by NAD+ kinase: nadK (KUIN1_16680).
NAD+ <=> NADP+. NADPH + NAD+ <=> NADP+ + NADH (R00112, EC 1.6.1.1). Catalysed by NAD(P) transhydrogenase: sthA (KUIN1_18900).
NAD+ <=> Nicotinamide. NAD+ + Histone N6-acetyl-L-lysine + H2O <=> Nicotinamide + Histone-L-lysine + O-Acetyl-ADP-ribose + H+ (R10633, EC 2.3.1.286). Catalysed by NAD-dependent protein deacetylase/lipoamidase: KUIN1_36490.
NAD+ <=> Nicotinamide. NAD+ + Protein N6-acetyl-L-lysine + H2O <=> Nicotinamide + Protein lysine + O-Acetyl-ADP-ribose + H+ (R10634, EC 2.3.1.286). Catalysed by NAD-dependent protein deacetylase/lipoamidase: KUIN1_36490.
NAD+ <=> NADP+. NADPH + NAD+ + H+ <=> NADP+ + NADH + H+ (R13176, EC 7.1.1.1). Catalysed by proton-translocating NAD(P)+ transhydrogenase subunit alpha: KUIN1_50810, KUIN1_50820; proton-translocating NAD(P)+ transhydrogenase subunit beta: KUIN1_50830.
dGDP <=> dGTP. dGTP + Pyruvate <=> dGDP + Phosphoenolpyruvate (R01858, EC 2.7.1.40). Catalysed by pyruvate kinase: KUIN1_40050.
dGDP <=> dGMP. ATP + dGMP <=> ADP + dGDP (R02090, EC 2.7.4.8). Catalysed by guanylate kinase: gmk.
dCDP <=> dCMP. ATP + dCMP <=> ADP + dCDP (R01665, EC 2.7.4.25). Catalysed by CMP/dCMP kinase: cmk.
GDP-mannose <=> GDP-D-mannuronate. GDP-mannose + H2O + 2 NAD+ <=> GDP-D-mannuronate + 2 NADH + 2 H+ (R00880, EC 1.1.1.132). Catalysed by GDP-mannose 6-dehydrogenase: KUIN1_11040.
GDP-D-mannuronate <=> (beta-D-Mannuronate)n. GDP-D-mannuronate + (beta-D-Mannuronate)n <=> (beta-D-Mannuronate)n + GDP (R08692, EC 2.4.1.33). Catalysed by mannuronan synthase: KUIN1_11030; mannuronan synthase: KUIN1_11020.
(beta-D-Mannuronate)n <=> (Alginate)n (R08693, EC 5.1.3.37). Catalysed by mannuronan 5-epimerase: KUIN1_10990.
(Alginate)n <=> Oligouronide with 4-deoxy-alpha-L-erythro-hex-4-enopyranuronosyl group (R03706, EC 4.2.2.3). Catalysed by poly(beta-D-mannuronate) lyase: algL (KUIN1_10970).
L-Alanine <=> D-Alanine (R00401, EC 5.1.1.1). Catalysed by alanine racemase: alr (KUIN1_02380).
L-Citrulline <=> L-Arginine. L-Arginine + H2O <=> L-Citrulline + Ammonia (R00552, EC 3.5.3.6). Catalysed by arginine deiminase: arcA (KUIN1_26570).
4-Guanidinobutanamide <=> 4-Guanidinobutanoate. 4-Guanidinobutanamide + H2O <=> 4-Guanidinobutanoate + Ammonia (R03180, EC 3.5.1.4). Catalysed by amidase: KUIN1_22030, KUIN1_22580, KUIN1_42680.
4-Guanidinobutanal <=> 4-Guanidinobutanoate. 4-Guanidinobutanal + NAD+ + H2O <=> 4-Guanidinobutanoate + NADH + H+ (R03177, EC 1.2.1.54). Catalysed by 4-guanidinobutyraldehyde dehydrogenase / NAD-dependent aldehyde dehydrogenase: KUIN1_02270.
Indole <=> L-Tryptophan. L-Serine + Indole <=> L-Tryptophan + H2O (R00674, EC 4.2.1.20). Catalysed by tryptophan synthase alpha chain: trpA; tryptophan synthase beta chain: trpB.
3-Dehydroshikimate <=> Shikimate. Shikimate + NAD+ <=> 3-Dehydroshikimate + NADH + H+ (R06847, EC 1.1.1.24). Catalysed by quinate/shikimate dehydrogenase (NAD+): aroE_2 (KUIN1_21230).
Pyridoxal phosphate <=> Pyridoxamine phosphate. Pyridoxamine phosphate + H2O + Oxygen <=> Pyridoxal phosphate + Ammonia + Hydrogen peroxide (R00277, EC 1.4.3.5). Catalysed by pyridoxamine 5'-phosphate oxidase: pdxH.
Pyridoxamine phosphate <=> Pyridoxamine. ATP + Pyridoxamine <=> ADP + Pyridoxamine phosphate (R02493, EC 2.7.1.35). Catalysed by pyridoxine kinase: pdxY.
D-Gluconic acid <=> D-Glucono-1,5-lactone. D-Glucono-1,5-lactone + H2O <=> D-Gluconic acid (R01519, EC 3.1.1.17). Catalysed by gluconolactonase: KUIN1_07780, KUIN1_22330.
D-Glucono-1,5-lactone <=> beta-D-Glucose. beta-D-Glucose + NAD+ <=> D-Glucono-1,5-lactone + NADH + H+ (R01520, EC 1.1.1.47). Catalysed by glucose 1-dehydrogenase: KUIN1_22950.
D-Glucono-1,5-lactone <=> beta-D-Glucose. beta-D-Glucose + NADP+ <=> D-Glucono-1,5-lactone + NADPH + H+ (R01521, EC 1.1.1.47). Catalysed by glucose 1-dehydrogenase: KUIN1_22950.
D-Glucono-1,5-lactone <=> D-Glucose. D-Glucose + Ubiquinone <=> D-Glucono-1,5-lactone + Ubiquinol (R06620, EC 1.1.5.2). Catalysed by quinoprotein glucose dehydrogenase: KUIN1_25580, KUIN1_39030.
D-Gluconic acid <=> 6-Phospho-D-gluconate. ATP + D-Gluconic acid <=> ADP + 6-Phospho-D-gluconate (R01737, EC 2.7.1.12). Catalysed by gluconokinase: KUIN1_32970.
O-Phospho-L-serine <=> L-Cysteine. O-Phospho-L-serine + Hydrogen sulfide <=> L-Cysteine + Orthophosphate (R07274, EC 2.5.1.47). Catalysed by cysteine synthase: KUIN1_15610.
Tryptamine <=> Indole-3-acetaldehyde. Tryptamine + H2O + Oxygen <=> Indole-3-acetaldehyde + Ammonia + Hydrogen peroxide (R02173, EC 1.4.3.4). Catalysed by monoamine oxidase: KUIN1_04660, KUIN1_28050.
Thymine <=> Thymidine. Thymidine + Orthophosphate <=> Thymine + 2-Deoxy-D-ribose 1-phosphate (R01570, EC 2.4.2.2). Catalysed by purine/pyrimidine-nucleoside phosphorylase: KUIN1_18190.
dTTP <=> dTMP. dTTP + H2O <=> dTMP + Diphosphate (R11323, EC 3.6.1.9, 3.6.1.-). Catalysed by nucleoside triphosphate diphosphatase: mazG; nucleoside triphosphate pyrophosphatase: KUIN1_41410.
dTMP <=> Thymine. dTMP + H2O <=> Thymine + 2-Deoxy-D-ribose 1-phosphate (R12956, EC 3.2.2.10). Catalysed by pyrimidine/purine-5'-nucleotide nucleosidase: KUIN1_34660.
Thymidine <=> dTMP. dTMP + H2O <=> Thymidine + Orthophosphate (R01569, EC 3.1.3.5). Catalysed by 5'-nucleotidase: KUIN1_20630; 5'/3'-nucleotidase: surE.
7,8-Diaminononanoate <=> 8-Amino-7-(carboxyamino)nonanoate. 7,8-Diaminononanoate + CO2 <=> 8-Amino-7-(carboxyamino)nonanoate (R12933, EC 6.3.3.3). Catalysed by dethiobiotin synthetase: bioD.
3-Hydroxypimeloyl-CoA <=> 3-Oxopimeloyl-CoA. 3-Hydroxypimeloyl-CoA + NAD+ <=> 3-Oxopimeloyl-CoA + NADH + H+ (R05305, EC 1.1.1.35). Catalysed by 3-hydroxyacyl-CoA dehydrogenase / enoyl-CoA hydratase / 3-hydroxybutyryl-CoA epimerase / enoyl-CoA isomerase: fadB.
3-Oxopimeloyl-CoA <=> Glutaryl-CoA. 3-Oxopimeloyl-CoA + CoA <=> Glutaryl-CoA + Acetyl-CoA (R05586, EC 2.3.1.16). Catalysed by acetyl-CoA acyltransferase: fadA.
Biotin <=> Biotinyl-5'-AMP. ATP + Biotin <=> Diphosphate + Biotinyl-5'-AMP (R01074, EC 6.3.4.15). Catalysed by BirA family transcriptional regulator, biotin operon repressor / biotin---[acetyl-CoA-carboxylase] ligase: birA (KUIN1_45660).
Biotinyl-5'-AMP <=> Holo-[carboxylase]. Biotinyl-5'-AMP + Apo-[carboxylase] <=> AMP + Holo-[carboxylase] (R05145, EC 6.3.4.15). Catalysed by BirA family transcriptional regulator, biotin operon repressor / biotin---[acetyl-CoA-carboxylase] ligase: birA.
(S)-Allantoin <=> (R)(-)-Allantoin (R03925, EC 5.1.99.3). Catalysed by allantoin racemase: KUIN1_34930.
(S)-Ureidoglycolate <=> Urea. (S)-Ureidoglycolate <=> Glyoxylate + Urea (R00776, EC 4.3.2.3). Catalysed by ureidoglycolate lyase: allA (KUIN1_17920).
Urea <=> Urea-1-carboxylate. ATP + Urea + HCO3- <=> ADP + Orthophosphate + Urea-1-carboxylate (R00774, EC 6.3.4.6). Catalysed by urea/guanidine carboxylase: KUIN1_39540.
Urea-1-carboxylate <=> CO2. Urea-1-carboxylate + H2O <=> 2 CO2 + 2 Ammonia (R00005, EC 3.5.1.54). Catalysed by allophanate hydrolase: KUIN1_12200, KUIN1_39550.
Urea <=> HCO3-. Urea + 2 H2O <=> HCO3- + 2 Ammonia (R13420, EC 3.5.1.5). Catalysed by urease subunit alpha: ureC1 (KUIN1_21920), ureC2 (KUIN1_44390); urease subunit beta: ureB (KUIN1_44380); urease subunit gamma: ureA (KUIN1_44350); urease subunit gamma/beta: ureAB (KUIN1_21930).
HCO3- <=> CO2. HCO3- + H+ <=> CO2 + H2O (R10092, EC 4.2.1.1). Catalysed by carbonic anhydrase: KUIN1_02900, KUIN1_08760.
alpha-Maltose 1-phosphate <=> Amylose. alpha-Maltose 1-phosphate + Amylose(n) <=> Orthophosphate + Amylose(n+2) (R09994, EC 2.4.99.16). Catalysed by starch synthase (maltosyl-transferring): glgE (KUIN1_24860).
Starch <=> Dextrin. Starch <=> Dextrin + Maltose (R02112, EC 3.2.1.1). Catalysed by maltose alpha-D-glucosyltransferase / alpha-amylase: KUIN1_24870.
Maltodextrin <=> Maltose. Maltodextrin + H2O <=> Maltose (R11262, EC 3.2.1.1). Catalysed by maltose alpha-D-glucosyltransferase / alpha-amylase: KUIN1_24870.
Maltose <=> alpha,alpha-Trehalose (R01557, EC 5.4.99.16). Catalysed by maltose alpha-D-glucosyltransferase / alpha-amylase: KUIN1_24870.
Maltose <=> D-Glucose. Amylose + n D-Glucose <=> n Maltose (R05196, EC 2.4.1.25). Catalysed by 4-alpha-glucanotransferase: KUIN1_29120.
S-Adenosyl-L-homocysteine <=> S-Inosyl-L-homocysteine. S-Adenosyl-L-homocysteine + H2O <=> S-Inosyl-L-homocysteine + Ammonia (R00193, EC 3.5.4.28). Catalysed by 5-methylthioadenosine/S-adenosylhomocysteine deaminase: KUIN1_36130.
Tetrahydrobiopterin <=> 4a-Hydroxytetrahydrobiopterin. L-Phenylalanine + Tetrahydrobiopterin + Oxygen <=> L-Tyrosine + 4a-Hydroxytetrahydrobiopterin (R07211, EC 1.14.16.1). Catalysed by phenylalanine-4-hydroxylase: phhA.
4a-Hydroxytetrahydrobiopterin <=> Dihydrobiopterin. 4a-Hydroxytetrahydrobiopterin <=> Dihydrobiopterin + H2O (R04734, EC 4.2.1.96). Catalysed by 4a-hydroxytetrahydrobiopterin dehydratase: KUIN1_35410.
Tetrahydrobiopterin <=> 7,8-Dihydrobiopterin. Tetrahydrobiopterin + NADP+ <=> 7,8-Dihydrobiopterin + NADPH + H+ (R11765, EC 1.5.1.3). Catalysed by dihydrofolate reductase: KUIN1_47440.
O-Acetyl-L-serine <=> S-Sulfo-L-cysteine. O-Acetyl-L-serine + Thiosulfate <=> S-Sulfo-L-cysteine + Acetate (R03132, EC 2.5.1.144). Catalysed by S-sulfo-L-cysteine synthase (O-acetyl-L-serine-dependent): KUIN1_36610.
Naringenin <=> Naringenin 7-O-beta-D-glucoside. Naringenin 7-O-beta-D-glucoside + H2O <=> Naringenin + beta-D-Glucose (R13081, EC 3.2.1.21). Catalysed by beta-glucosidase: KUIN1_17660, KUIN1_29540, KUIN1_31020, KUIN1_39680.
Tyramine <=> 4-Hydroxyphenylacetaldehyde. Tyramine + H2O + Oxygen <=> 4-Hydroxyphenylacetaldehyde + Ammonia + Hydrogen peroxide (R02382, EC 1.4.3.4). Catalysed by monoamine oxidase: KUIN1_04660, KUIN1_28050.
(S)-4-Hydroxymandelonitrile <=> Dhurrin. Dhurrin + H2O <=> (S)-4-Hydroxymandelonitrile + beta-D-Glucose (R10035, EC 3.2.1.21). Catalysed by beta-glucosidase: KUIN1_17660, KUIN1_29540, KUIN1_31020, KUIN1_39680.
Reduced FMN <=> FMN. Reduced FMN + NADP+ <=> FMN + NADPH + H+ (R05706, EC 1.5.1.38). Catalysed by FMN reductase: KUIN1_31880.
Reduced FMN <=> Dimethylbenzimidazole. Reduced FMN + Oxygen <=> Dimethylbenzimidazole + D-Erythrose 4-phosphate + H2O (R09083, EC 1.13.11.79). Catalysed by 5,6-dimethylbenzimidazole synthase: KUIN1_36430.
Reduced FMN <=> Prenylated FMNH2. Dimethylallyl phosphate + Reduced FMN <=> Prenylated FMNH2 + Orthophosphate (R11225, EC 2.5.1.129). Catalysed by flavin prenyltransferase: ubiX.
Formaldehyde <=> Formate. Formaldehyde + NAD+ + H2O <=> Formate + NADH + H+ (R00604, EC 1.2.1.46). Catalysed by glutathione-independent formaldehyde dehydrogenase: KUIN1_24030, KUIN1_47230.
Formaldehyde <=> S-(Hydroxymethyl)glutathione. Glutathione + Formaldehyde <=> S-(Hydroxymethyl)glutathione (R06982, EC 4.4.1.22). Catalysed by S-(hydroxymethyl)glutathione synthase: gfa (KUIN1_28750).
S-(Hydroxymethyl)glutathione <=> S-Formylglutathione. S-(Hydroxymethyl)glutathione + NAD+ <=> S-Formylglutathione + NADH + H+ (R06983, EC 1.1.1.284). Catalysed by S-(hydroxymethyl)glutathione dehydrogenase / alcohol dehydrogenase: KUIN1_14510, KUIN1_28740.
S-Formylglutathione <=> Formate. S-Formylglutathione + H2O <=> Formate + Glutathione (R00527, EC 3.1.2.12). Catalysed by S-formylglutathione hydrolase: KUIN1_14520.
Methylamine <=> N-Methyl-L-glutamate. Methylamine + L-Glutamate <=> Ammonia + N-Methyl-L-glutamate (R01586, EC 2.1.1.21). Catalysed by methylamine---glutamate N-methyltransferase subunit A: KUIN1_22720; methylamine---glutamate N-methyltransferase subunit B: KUIN1_22730; methylamine---glutamate N-methyltransferase subunit C: KUIN1_22740.
D-Galacturonate <=> D-Galactaro-1,5-lactone. D-Galacturonate + NAD+ <=> D-Galactaro-1,5-lactone + NADH + H+ (R10841, EC 1.1.1.203). Catalysed by uronate dehydrogenase: KUIN1_09240.
Molybdoenzyme molybdenum cofactor <=> Guanylyl molybdenum cofactor. Molybdoenzyme molybdenum cofactor + GTP <=> Guanylyl molybdenum cofactor + Diphosphate (R11581, EC 2.7.7.77). Catalysed by molybdenum cofactor guanylyltransferase: mobA (KUIN1_21260).
Molybdoenzyme molybdenum cofactor <=> Cytidylyl molybdenum cofactor. Molybdoenzyme molybdenum cofactor + CTP <=> Cytidylyl molybdenum cofactor + Diphosphate (R11582, EC 2.7.7.76). Catalysed by molybdenum cofactor cytidylyltransferase: KUIN1_23850.
Ureidoacrylate <=> Aminoacrylate. Ureidoacrylate + H2O <=> Aminoacrylate + Carbamate (R09980, EC 3.5.1.110). Catalysed by ureidoacrylate peracid hydrolase: rutB.
Dopamine <=> 3,4-Dihydroxyphenylacetaldehyde. Dopamine + H2O + Oxygen <=> 3,4-Dihydroxyphenylacetaldehyde + Ammonia + Hydrogen peroxide (R04300, EC 1.4.3.4). Catalysed by monoamine oxidase: KUIN1_04660, KUIN1_28050.
3-Methoxytyramine <=> 3-Methoxy-4-hydroxyphenylacetaldehyde. 3-Methoxytyramine + H2O + Oxygen <=> 3-Methoxy-4-hydroxyphenylacetaldehyde + Hydrogen peroxide + Ammonia (R04890, EC 1.4.3.4). Catalysed by monoamine oxidase: KUIN1_04660, KUIN1_28050.
5-Oxoproline <=> L-Glutamate. ATP + 5-Oxoproline + 2 H2O <=> ADP + Orthophosphate + L-Glutamate (R00251, EC 3.5.2.9). Catalysed by 5-oxoprolinase (ATP-hydrolysing) subunit A: KUIN1_05080, KUIN1_26980, KUIN1_27140; 5-oxoprolinase (ATP-hydrolysing) subunit C: KUIN1_27000.
Propanoate <=> Propanoyl-CoA. ATP + Propanoate + CoA <=> AMP + Diphosphate + Propanoyl-CoA (R00925, EC 6.2.1.1). Catalysed by acetyl-CoA synthetase: acsA.
myo-Inositol 4-phosphate <=> myo-Inositol. myo-Inositol 4-phosphate + H2O <=> myo-Inositol + Orthophosphate (R01186, EC 3.1.3.25). Catalysed by myo-inositol-1(or 4)-monophosphatase: KUIN1_12900, KUIN1_45100.
Glycerone <=> Glycerone phosphate. Phosphoenolpyruvate + Glycerone <=> Pyruvate + Glycerone phosphate (R01012, EC 2.7.1.121). Catalysed by phosphoenolpyruvate---glycerone phosphotransferase subunit DhaK: KUIN1_25500; phosphoenolpyruvate---glycerone phosphotransferase subunit DhaL: KUIN1_25490.
Agmatine <=> N-Carbamoylputrescine. Agmatine + H2O <=> N-Carbamoylputrescine + Ammonia (R01416, EC 3.5.3.12). Catalysed by agmatine deiminase: aguA (KUIN1_49770).
N-Carbamoylputrescine <=> Putrescine. N-Carbamoylputrescine + H2O <=> Putrescine + CO2 + Ammonia (R01152, EC 3.5.1.53). Catalysed by N-carbamoylputrescine amidase: KUIN1_49780.
4-Aminobutyraldehyde <=> 4-Aminobutanoate. 4-Aminobutyraldehyde + NADP+ + H2O <=> 4-Aminobutanoate + NADPH + H+ (R01986, EC 1.2.1.3). Catalysed by aldehyde dehydrogenase (NAD+): KUIN1_33640, KUIN1_34890.
4-Aminobutyraldehyde <=> 4-Aminobutanoate. 4-Aminobutyraldehyde + NAD+ + H2O <=> 4-Aminobutanoate + NADH + H+ (R02549, EC 1.2.1.3, 1.2.1.-). Catalysed by aldehyde dehydrogenase (NAD+): KUIN1_33640, KUIN1_34890; 4-guanidinobutyraldehyde dehydrogenase / NAD-dependent aldehyde dehydrogenase: KUIN1_02270.
Putrescine <=> 4-Aminobutyraldehyde. Putrescine + Pyruvate <=> 4-Aminobutyraldehyde + L-Alanine (R08714, EC 2.6.1.113). Catalysed by putrescine---pyruvate transaminase: KUIN1_49100.
L-Noradrenaline <=> 3,4-Dihydroxymandelaldehyde. L-Noradrenaline + H2O + Oxygen <=> 3,4-Dihydroxymandelaldehyde + Ammonia + Hydrogen peroxide (R02532, EC 1.4.3.4). Catalysed by monoamine oxidase: KUIN1_04660, KUIN1_28050.
3,4-Dihydroxymandelaldehyde <=> L-Adrenaline. L-Adrenaline + H2O + Oxygen <=> 3,4-Dihydroxymandelaldehyde + Methylamine + Hydrogen peroxide (R02919, EC 1.4.3.4). Catalysed by monoamine oxidase: KUIN1_04660, KUIN1_28050.
L-Metanephrine <=> 3-Methoxy-4-hydroxyphenylglycolaldehyde. L-Metanephrine + H2O + Oxygen <=> 3-Methoxy-4-hydroxyphenylglycolaldehyde + Hydrogen peroxide + Methylamine (R04894, EC 1.4.3.4). Catalysed by monoamine oxidase: KUIN1_04660, KUIN1_28050.
3,4-Dihydroxymandelaldehyde <=> 3,4-Dihydroxyphenylethyleneglycol. 3,4-Dihydroxyphenylethyleneglycol + NAD+ <=> 3,4-Dihydroxymandelaldehyde + NADH + H+ (R04880, EC 1.1.1.1). Catalysed by S-(hydroxymethyl)glutathione dehydrogenase / alcohol dehydrogenase: KUIN1_14510, KUIN1_28740; alcohol dehydrogenase: KUIN1_39620.
L-Normetanephrine <=> 3-Methoxy-4-hydroxyphenylglycolaldehyde. L-Normetanephrine + H2O + Oxygen <=> 3-Methoxy-4-hydroxyphenylglycolaldehyde + Ammonia + Hydrogen peroxide (R04893, EC 1.4.3.4). Catalysed by monoamine oxidase: KUIN1_04660, KUIN1_28050.
Creatinine <=> N-Methylhydantoin. Creatinine + H2O <=> N-Methylhydantoin + Ammonia (R02922, EC 3.5.4.21). Catalysed by cytosine/creatinine deaminase: KUIN1_37370.
L-Glutamate 5-semialdehyde <=> L-Glutamate. L-Glutamate 5-semialdehyde + NAD+ + H2O <=> L-Glutamate + NADH + H+ (R00245, EC 1.2.1.88). Catalysed by RHH-type transcriptional regulator, proline utilization regulon repressor / proline dehydrogenase / delta 1-pyrroline-5-carboxylate dehydrogenase: KUIN1_05170.
3'-Phosphoadenylyl sulfate <=> Adenylyl sulfate. 3'-Phosphoadenylyl sulfate + H2O <=> Adenylyl sulfate + Orthophosphate (R00508, EC 3.1.3.7). Catalysed by 3'(2'), 5'-bisphosphate nucleotidase: KUIN1_49860.
Galactitol <=> D-Tagatose. Galactitol + NAD+ <=> D-Tagatose + NADH + H+ (R02928, EC 1.1.1.16). Catalysed by galactitol 2-dehydrogenase / sorbitol dehydrogenase: KUIN1_48210.
D-Galactose <=> D-Galactono-1,4-lactone. D-Galactose + NAD+ <=> D-Galactono-1,4-lactone + NADH + H+ (R01094, EC 1.1.1.48). Catalysed by D-galactose 1-dehydrogenase: KUIN1_43280.
D-Galactose <=> D-Galactono-1,4-lactone. D-Galactose + NADP+ <=> D-Galactono-1,4-lactone + NADPH + H+ (R01097, EC 1.1.1.48). Catalysed by D-galactose 1-dehydrogenase: KUIN1_43280.
UDP-L-arabinose <=> UDP-L-arabinofuranose (R09009, EC 5.4.99.9). Catalysed by UDP-galactopyranose mutase: KUIN1_26750.
Raffinose <=> Melibiose. Raffinose + H2O <=> Melibiose + D-Fructose (R02410, EC 3.2.1.26). Catalysed by beta-fructofuranosidase: KUIN1_07720.
Stachyose <=> D-Gal alpha 1->6D-Gal alpha 1->6D-Glucose. Stachyose + H2O <=> D-Gal alpha 1->6D-Gal alpha 1->6D-Glucose + D-Fructose (R03635, EC 3.2.1.26). Catalysed by beta-fructofuranosidase: KUIN1_07720.
sn-Glycerol 3-phosphate <=> Glycerone phosphate. sn-Glycerol 3-phosphate + NAD+ <=> Glycerone phosphate + NADH + H+ (R00842, EC 1.1.1.94). Catalysed by glycerol-3-phosphate dehydrogenase (NAD(P)+): gpsA (KUIN1_20070).
sn-Glycerol 3-phosphate <=> Glycerone phosphate. sn-Glycerol 3-phosphate + NADP+ <=> Glycerone phosphate + NADPH + H+ (R00844, EC 1.1.1.94). Catalysed by glycerol-3-phosphate dehydrogenase (NAD(P)+): gpsA.
sn-Glycerol 3-phosphate <=> Glycerol. ATP + Glycerol <=> ADP + sn-Glycerol 3-phosphate (R00847, EC 2.7.1.30). Catalysed by glycerol kinase: glpK (KUIN1_38760).
sn-Glycerol 3-phosphate <=> Glycerone phosphate. sn-Glycerol 3-phosphate + FAD <=> Glycerone phosphate + FADH2 (R00848, EC 1.1.5.3). Catalysed by glycerol-3-phosphate dehydrogenase: KUIN1_38780.
sn-Glycerol 3-phosphate <=> 1-Acyl-sn-glycerol 3-phosphate. Acyl phosphate + sn-Glycerol 3-phosphate <=> 1-Acyl-sn-glycerol 3-phosphate + Orthophosphate (R12241, EC 2.3.1.275). Catalysed by acyl phosphate:glycerol-3-phosphate acyltransferase: plsY (KUIN1_46360).
1,2-Diacyl-sn-glycerol <=> Phosphatidate. ATP + 1,2-Diacyl-sn-glycerol <=> ADP + Phosphatidate (R02240, EC 2.7.1.107). Catalysed by diacylglycerol kinase (ATP): KUIN1_14690.
3-(Methylthio)propanoate <=> 1,2-Dihydroxy-5-(methylthio)pent-1-en-3-one. 1,2-Dihydroxy-5-(methylthio)pent-1-en-3-one + Oxygen <=> 3-(Methylthio)propanoate + Formate + CO (R07363, EC 1.13.11.53). Catalysed by 1,2-dihydroxy-3-keto-5-methylthiopentene dioxygenase: mtnD.
1-Aminocyclopropane-1-carboxylate <=> 2-Oxobutanoate. 1-Aminocyclopropane-1-carboxylate + H2O <=> 2-Oxobutanoate + Ammonia (R00997, EC 3.5.99.7). Catalysed by 1-aminocyclopropane-1-carboxylate deaminase: KUIN1_16610, acdS (KUIN1_17870).
Phytic acid <=> Inositol 1,2,3,5,6-pentakisphosphate. Phytic acid + H2O <=> Inositol 1,2,3,5,6-pentakisphosphate + Orthophosphate (R03372, EC 3.1.3.26). Catalysed by 4-phytase / acid phosphatase: KUIN1_45030.
Ethanolamine <=> Acetaldehyde. Ethanolamine <=> Acetaldehyde + Ammonia (R00749, EC 4.3.1.7). Catalysed by ethanolamine ammonia-lyase large subunit: KUIN1_06420; ethanolamine ammonia-lyase small subunit: eutC (KUIN1_06410).
CDP-diacylglycerol <=> Phosphatidylglycerophosphate. CDP-diacylglycerol + sn-Glycerol 3-phosphate <=> CMP + Phosphatidylglycerophosphate (R01801, EC 2.7.8.5). Catalysed by CDP-diacylglycerol---glycerol-3-phosphate 3-phosphatidyltransferase: KUIN1_28120.
Cardiolipin <=> Phosphatidylglycerol. 2 Phosphatidylglycerol <=> Cardiolipin + Glycerol (R07390, EC 2.7.8.-). Catalysed by cardiolipin synthase A/B: clsB (KUIN1_32370), clsA (KUIN1_51460).
Cardiolipin <=> Phosphatidylglycerol. Phosphatidylglycerol + Phosphatidylethanolamine <=> Cardiolipin + Ethanolamine (R11062, EC 2.7.8.-). Catalysed by cardiolipin synthase C: KUIN1_02300.
D-Glucose 6-phosphate <=> D-Glucose. ATP + D-Glucose <=> ADP + D-Glucose 6-phosphate (R00299, EC 2.7.1.2). Catalysed by glucokinase: glk.
D-Glucose 6-phosphate <=> D-Fructose 6-phosphate (R00771, EC 5.3.1.9). Catalysed by glucose-6-phosphate isomerase: pgi.
Glutathione <=> Cys-Gly. Glutathione + H2O <=> Cys-Gly + L-Glutamate (R00494, EC 3.4.19.13). Catalysed by gamma-glutamyltranspeptidase / glutathione hydrolase: KUIN1_07050, KUIN1_26540.
Cys-Gly <=> Glycine + L-Cysteine. Cys-Gly + H2O <=> L-Cysteine + Glycine (R00899, EC 3.4.11.1, 3.4.11.2). Catalysed by leucyl aminopeptidase: pepA (KUIN1_11330); aminopeptidase N: pepN (KUIN1_16730).
Glutathione <=> (5-L-Glutamyl)-L-amino acid. Glutathione + L-Amino acid <=> Cys-Gly + (5-L-Glutamyl)-L-amino acid (R01262, EC 2.3.2.2). Catalysed by gamma-glutamyltranspeptidase / glutathione hydrolase: KUIN1_07050, KUIN1_26540.
Glutathione <=> R-S-Glutathione. RX + Glutathione <=> Halide + R-S-Glutathione (R03522, EC 2.5.1.18). Catalysed by glutathione S-transferase: KUIN1_12250, KUIN1_16110, KUIN1_18300, KUIN1_24990, KUIN1_40730.
R-S-Glutathione <=> R-S-Cysteinylglycine. R-S-Glutathione + H2O <=> R-S-Cysteinylglycine + L-Glutamate (R03916, EC 2.3.2.2). Catalysed by gamma-glutamyltranspeptidase / glutathione hydrolase: KUIN1_07050, KUIN1_26540.
R-S-Cysteinylglycine <=> S-Substituted L-cysteine. R-S-Cysteinylglycine + H2O <=> S-Substituted L-cysteine + Glycine (R04951, EC 3.4.11.1, 3.4.11.2). Catalysed by leucyl aminopeptidase: pepA; aminopeptidase N: pepN.
Glutathione disulfide <=> Glutathione. 2 Glutathione + NADP+ <=> Glutathione disulfide + NADPH + H+ (R00115, EC 1.8.1.7). Catalysed by glutathione reductase (NADPH): KUIN1_28970.
Glutathione <=> 5-Oxoproline + Cys-Gly. Glutathione <=> Cys-Gly + 5-Oxoproline (R11861, EC 4.3.2.7). Catalysed by glutathione-specific gamma-glutamylcyclotransferase: KUIN1_03070.

Name of this pathway: Metabolic pathways - Pseudomonas sp. KUIN-1
KEGG pathway psku01100
